Path2Models BMID000000142106: Amino sugar and nucleotide sugar metabolism
Organism: Lawsonia intracellularis N343
22 reactions and 19 genes.
The model assigns no subsystems; reactions are grouped by the KEGG pathway of their KEGG reaction, so a group may be only a fragment of its pathway. Arrows are two-way because the pipeline did not curate directions.

1. UTP:alpha-D-glucose-1-phosphate uridylyltransferase (MNXR37123_i), EC 2.7.7.9
   H(+) + diphosphate(3-) + UDP-D-glucose(2-) <=> H(+) + UTP (3-) + alpha-D-glucose 1-phosphate(2-)  (intracellular)
   Genes: galU [LAW_00196]
   KEGG R00289

2. alpha-D-Glucose 1-phosphate 1,6-phosphomutase (MNXR34277_i), EC 5.4.2.10, 5.4.2.2, 5.4.2.5, 5.4.2.6, 5.4.2.8
   alpha-D-glucose 6-phosphate(2-) <=> alpha-D-glucose 1-phosphate(2-)  (intracellular)
   Genes: LAW_RS03695 [LAW_00698]
   KEGG R00959

3. UTP:N-acetyl-alpha-D-glucosamine-1-phosphate uridylyltransferase (MNXR5200_i), EC 2.7.7.23
   H(+) + diphosphate(3-) + UDP-N-acetyl-alpha-D-glucosamine(2-) <=> H(+) + UTP (3-) + N-acetyl-alpha-D-glucosamine 1-phosphate(2-)  (intracellular)
   Genes: glmU [LAW_00829]
   KEGG R00416

4. Acetyl-CoA:D-glucosamine-1-phosphate N-acetyltransferase (MNXR2417_i), EC 2.3.1.157
   H(+) + CoA + N-acetyl-alpha-D-glucosamine 1-phosphate(2-) <=> acetyl-CoA(4-) + alpha-D-glucosamine 1-phosphate(1-)  (intracellular)
   Genes: glmU [LAW_00829]
   KEGG R05332

5. acetyl-CoA:UDP-2-acetamido-3-amino-2,3-dideoxy-alpha-D-glucuronate 3-N-acetyltransferase (MNXR57324_i), EC 2.3.1.201, 2.3.1.-
   H(+) + CoA + UDP-2,3-diacetamido-2,3-dideoxy-alpha-D-glucuronate <=> acetyl-CoA(4-) + UDP-2-acetamido-3-amino-2,3-dideoxy-alpha-D-glucuronate  (intracellular)
   Genes: LAW_RS07265 [LAW_30092]
   KEGG R10100

6. D-Glucosamine 1-phosphate 1,6-phosphomutase (MNXR4183_i), EC 5.4.2.10, 5.4.2.2
   alpha-D-glucosamine 1-phosphate(1-) <=> 2-ammonio-2-deoxy-D-glucopyranose 6-phosphate(1-)  (intracellular)
   Genes: glmM [LAW_00195]
   KEGG R02060

7. L-glutamine:D-fructose-6-phosphate isomerase (deaminating) (MNXR37162_i), EC 2.6.1.16
   L-glutamine zwitterion + beta-D-fructofuranose 6-phosphate(2-) <=> 2-ammonio-2-deoxy-D-glucopyranose 6-phosphate(1-) + L-glutamate  (intracellular)
   Genes: glmS [LAW_00684]
   KEGG R00768

8. D-glucosamine-6-phosphate aminohydrolase (ketol isomerizing) (MNXR37125_i), EC 3.5.99.6
   H2O + 2-ammonio-2-deoxy-D-glucopyranose 6-phosphate(1-) <=> NH4(+) + beta-D-fructofuranose 6-phosphate(2-)  (intracellular)
   Genes: glmS [LAW_00684]
   KEGG R00765

9. alpha-D-Glucose 6-phosphate ketol-isomerase (MNXR35757_i), EC 5.3.1.9
   beta-D-fructofuranose 6-phosphate(2-) <=> alpha-D-glucose 6-phosphate(2-)  (intracellular)
   Genes: LAW_RS04790 [LAW_00908]
   KEGG R02740

10. ATP:alpha-D-glucose 6-phosphotransferase (MNXR14890_i), EC 2.7.1.1, 2.7.1.2
   H(+) + alpha-D-glucose 6-phosphate(2-) + ADP <=> ATP + alpha-D-glucose  (intracellular)
   Genes: LAW_RS05895 [LAW_01117]
   KEGG R01786

11. Polyphosphate:D-glucose 6-phosphotransferase (MNXR14977_i), EC 2.7.1.63
   an oligophosphate + alpha-D-glucose <=> an oligophosphate + alpha-D-glucose 6-phosphate(2-)  (intracellular)
   Genes: LAW_RS05895 [LAW_01117]
   KEGG R02189

12. D-mannose 6-phosphate 1,6-phosphomutase (MNXR4351_i), EC 5.4.2.8
   alpha-D-mannose 1-phosphate(2-) <=> D-mannopyranose 6-phosphate(2-)  (intracellular)
   Genes: LAW_RS03695 [LAW_00698]
   KEGG R01818

13. GDP-L-fucose:NADP+ 4-oxidoreductase (3,5-epimerizing) (MNXR2597_i), EC 1.1.1.271
   H(+) + GDP-4-dehydro-6-deoxy-alpha-D-mannose(2-) + NADPH <=> GDP-beta-L-fucose(2-) + NADP(+)  (intracellular)
   Genes: LAW_RS07190 [LAW_30078]
   KEGG R05692

14. UDP-N-acetylmuramate:NADP+ oxidoreductase (MNXR55988_i), EC 1.1.1.158
   H(+) + UDP-N-acetyl-3-O-(1-carboxylatovinyl)-alpha-D-glucosamine + NADPH <=> NADP(+) + UDP-N-acetyl-alpha-D-muramate  (intracellular)
   Genes: murB [LAW_01148]
   KEGG R03192

15. UDP-N-acetylmuramate:NADP+ oxidoreductase (MNXR56251_i), EC 1.1.1.158
   H(+) + NADH(2-) + UDP-N-acetyl-3-O-(1-carboxylatovinyl)-alpha-D-glucosamine <=> UDP-N-acetyl-alpha-D-muramate + NAD(+)  (intracellular)
   Genes: murB [LAW_01148]
   KEGG R03191

16. UDP-glucose:NAD+ 6-oxidoreductase (MNXR24865_i), EC 1.1.1.22
   H2O + UDP-D-glucose(2-) + 2 NAD(+) <=> 3 H(+) + 2 NADH(2-) + UDP-alpha-D-glucuronate(3-)  (intracellular)
   Genes: LAW_RS03995 [LAW_00756]
   KEGG R00286

17. R06894 (MNXR60312_i), EC 1.1.1.-
   H2O + 2 NAD(+) + UDP-N-acetyl-alpha-D-galactosamine <=> 2 H(+) + H(+) + 2 NADH(2-) + UDP-N-2-acetamido-2-deoxy-alpha-D-glucuronate  (intracellular)
   Genes: LAW_RS07260 [LAW_30091]
   KEGG R06894

18. UDP-N-acetyl-2-amino-2-deoxy-alpha-D-glucuronate:NAD+ 3-oxidoreductase (MNXR61390_i), EC 1.1.1.-, 1.1.1.335
   H(+) + NADH(2-) + UDP-2-acetamido-2-deoxy-alpha-D-ribo-hex-3-uluronate <=> UDP-N-2-acetamido-2-deoxy-alpha-D-glucuronate + NAD(+)  (intracellular)
   Genes: LAW_RS07280 [LAW_30095]
   KEGG R10140

19. UDP-glucuronate 4-epimerase (MNXR5459_i), EC 5.1.3.6
   UDP-alpha-D-galacturonate <=> UDP-alpha-D-glucuronate(3-)  (intracellular)
   Genes: LAW_RS03195 [LAW_00599]
   KEGG R01385

20. GDP-mannose 4,6-hydro-lyase (GDP-4-dehydro-6-deoxy-D-mannose-forming) (MNXR2783_i), EC 4.2.1.47
   H2O + GDP-4-dehydro-6-deoxy-alpha-D-mannose(2-) <=> GDP-alpha-D-mannose  (intracellular)
   Genes: gmd [LAW_30080]
   KEGG R00888

21. UDP-glucose 4-epimerase (MNXR55998_i), EC 5.1.3.2
   UDP-D-glucose(2-) <=> UDP-alpha-D-galactose  (intracellular)
   Genes: LAW_RS02090 [LAW_00394] or galE [LAW_00480] or galE [LAW_10023] or LAW_RS06895 [LAW_30022]
   KEGG R00291

22. Phosphoenolpyruvate:UDP-N-acetyl-D-glucosamine 1-carboxyvinyl-transferase (MNXR55980_i), EC 2.5.1.7
   UDP-N-acetyl-alpha-D-glucosamine(2-) + phosphoenolpyruvate <=> UDP-N-acetyl-3-O-(1-carboxylatovinyl)-alpha-D-glucosamine + phosphate  (intracellular)
   Genes: murA [LAW_00868]
   KEGG R00660

Genes: LAW_RS04790, LAW_RS03695, LAW_RS05895, galU, LAW_RS03995, LAW_RS07190, gmd, LAW_RS02090, galE, LAW_RS06895, glmS, LAW_RS03195, glmU, glmM, murA, murB, LAW_RS07260, LAW_RS07280, LAW_RS07265